One subsystem of consensus_com (YunliEricHsieh/IMIC), a genome-scale metabolic model of an organism or community that the file does not name: 10026 reactions and 4836 genes (part 20 of 47).
The model file names no subsystems; reactions are grouped by the subsystem or pathway that their identifiers have in BiGG, VMH, KEGG or MetaCyc, so a group may be only a fragment of its pathway.

4033. MNXR151386_e13
   L-Cysteine [extracellular space] + MNXM3 [cytosol_13] + H2O [cytosol_13] => MNXM1 [cytosol_13] + MNXM40333 [cytosol_13] + MNXM9 [cytosol_13] + MNXM738068 [cytosol_13]
   Genes: HLV40_RS05295 or HLV40_RS05305 or HLV40_RS07930 or HLV40_RS13535

4034. MNXR136624_c13_r
   MNXM1 [cytosol_13] + MNXM216 [cytosol_13] => H+ [extracellular space] + Nicotinamide-e0 [extracellular space]
   Genes: HLV40_RS12980

4035. MNXR136624_c13
   H+ [extracellular space] + Nicotinamide-e0 [extracellular space] => MNXM1 [cytosol_13] + MNXM216 [cytosol_13]
   Genes: HLV40_RS12980

4036. MNXR137055_c13_r
   MNXM1 [cytosol_13] + MNXM737068 [cytosol_13] => H+ [extracellular space] + MNXM737068 [extracellular space]
   Genes: HLV40_RS11630

4037. MNXR137055_c13
   H+ [extracellular space] + MNXM737068 [extracellular space] => MNXM1 [cytosol_13] + MNXM737068 [cytosol_13]
   Genes: HLV40_RS11630

4038. MNXR104731_c13_r
   MNXM1 [cytosol_13] + MNXM282 [cytosol_13] => H+ [extracellular space] + Taurine [extracellular space]
   Genes: HLV40_RS00090

4039. MNXR104731_c10
   H+ [extracellular space] + Taurine [extracellular space] => MNXM1 [cytosol_10] + MNXM282 [cytosol_10]
   Genes: HLX51_04190

4040. MNXR104732_e13
   Taurine [extracellular space] + MNXM3 [cytosol_13] + H2O [cytosol_13] => MNXM1 [cytosol_13] + MNXM40333 [cytosol_13] + MNXM9 [cytosol_13] + MNXM282 [cytosol_13]
   Genes: HLV40_RS05010 or (HLV40_RS05005 and HLV40_RS05010)

4041. MNXR137081_c13_r
   2 MNXM1 [cytosol_13] + MNXM1747 [cytosol_13] => 2 H+ [extracellular space] + Itaconate-e0 [extracellular space]
   Genes: HLV40_RS08845

4042. MNXR137081_c13
   2 H+ [extracellular space] + Itaconate-e0 [extracellular space] => 2 MNXM1 [cytosol_13] + MNXM1747 [cytosol_13]
   Genes: HLV40_RS08845

4043. MNXR97148_c13_r
   MNXM1 [cytosol_13] + MNXM544 [cytosol_13] => H+ [extracellular space] + D Arabinose [extracellular space]
   Genes: HLV40_RS11550 or HLV40_RS11630

4044. MNXR97148_c5
   H+ [extracellular space] + D Arabinose [extracellular space] => MNXM1 [cytosol_5] + MNXM544 [cytosol_5]
   Genes: HLX47_RS04570 or HLX47_RS05395

4045. MNXR97148_e1
   H+ [extracellular space] + D Arabinose [extracellular space] => MNXM1 [cytosol_1] + MNXM544 [cytosol_1]
   Genes: HLX43_08745 or HLX43_12125

4046. MNXR97149_e1
   H+ [extracellular space] + MNXM544 [cytosol_1] => D Arabinose [extracellular space] + MNXM1 [cytosol_1]
   Genes: HLX43_13360

4047. MNXR95934_c1
   D Arabinose [extracellular space] + H2O [cytosol_1] + MNXM3 [cytosol_1] => MNXM1 [cytosol_1] + MNXM40333 [cytosol_1] + MNXM9 [cytosol_1] + MNXM544 [cytosol_1]
   Genes: HLX43_10595 or HLX43_14095

4048. MNXR95934_e12
   D Arabinose [extracellular space] + H2O [cytosol_12] + MNXM3 [cytosol_12] => MNXM1 [cytosol_12] + MNXM40333 [cytosol_12] + MNXM9 [cytosol_12] + MNXM544 [cytosol_12]
   Genes: HLV32_RS03780

4049. MNXR97149_e12
   H+ [extracellular space] + MNXM544 [cytosol_12] => D Arabinose [extracellular space] + MNXM1 [cytosol_12]
   Genes: HLV32_RS07435

4050. MNXR97148_e10
   H+ [extracellular space] + D Arabinose [extracellular space] => MNXM1 [cytosol_10] + MNXM544 [cytosol_10]

4051. MNXR97149_e10
   H+ [extracellular space] + MNXM544 [cytosol_10] => D Arabinose [extracellular space] + MNXM1 [cytosol_10]
   Genes: HLX51_03660

4052. MNXR95934_c10
   D Arabinose [extracellular space] + H2O [cytosol_10] + MNXM3 [cytosol_10] => MNXM1 [cytosol_10] + MNXM40333 [cytosol_10] + MNXM9 [cytosol_10] + MNXM544 [cytosol_10]
   Genes: HLX51_04955 or HLX51_13735

4053. MNXR95934_e13
   D Arabinose [extracellular space] + MNXM3 [cytosol_13] + H2O [cytosol_13] => MNXM1 [cytosol_13] + MNXM40333 [cytosol_13] + MNXM9 [cytosol_13] + MNXM544 [cytosol_13]
   Genes: HLV40_RS02885 and HLV40_RS02890 and HLV40_RS02895

4054. MNXR137101_c13_r
   MNXM1 [cytosol_13] + MNXM1104590 [cytosol_13] => H+ [extracellular space] + D-Mannitol [extracellular space]
   Genes: HLV40_RS11630

4055. MNXR137768_c1
   D-Mannitol [extracellular space] + H2O [cytosol_1] + MNXM3 [cytosol_1] => MNXM1 [cytosol_1] + MNXM40333 [cytosol_1] + MNXM9 [cytosol_1] + MNXM1104590 [cytosol_1]
   Genes: HLX43_04230

4056. MNXR145659_e12
   D-Mannitol [extracellular space] + MNXM73 [cytosol_12] => MNXM23 [cytosol_12] + MNXM90126 [cytosol_12]
   Genes: HLV32_RS03125 or (HLV32_RS07495 and HLV32_RS13055)

4057. MNXR137768_c12
   D-Mannitol [extracellular space] + H2O [cytosol_12] + MNXM3 [cytosol_12] => MNXM1 [cytosol_12] + MNXM40333 [cytosol_12] + MNXM9 [cytosol_12] + MNXM1104590 [cytosol_12]
   Genes: HLV32_RS06025

4058. MNXR137768_c10
   D-Mannitol [extracellular space] + H2O [cytosol_10] + MNXM3 [cytosol_10] => MNXM1 [cytosol_10] + MNXM40333 [cytosol_10] + MNXM9 [cytosol_10] + MNXM1104590 [cytosol_10]
   Genes: HLX51_04955

4059. MNXR145659_e13
   D-Mannitol [extracellular space] + MNXM73 [cytosol_13] => MNXM23 [cytosol_13] + MNXM90126 [cytosol_13]
   Genes: HLV40_RS13675 or (HLV40_RS00355 and HLV40_RS13675)

4060. MNXR137101_c13
   H+ [extracellular space] + D-Mannitol [extracellular space] => MNXM1 [cytosol_13] + MNXM1104590 [cytosol_13]
   Genes: HLV40_RS11630

4061. MNXR137640_c13_r
   MNXM1 [cytosol_13] + MNXM736618 [cytosol_13] => H+ [extracellular space] + chromate [extracellular space]

4062. MNXR137640_c13
   H+ [extracellular space] + chromate [extracellular space] => MNXM1 [cytosol_13] + MNXM736618 [cytosol_13]

4063. MNXR95090_c13_r
   MNXM1 [cytosol_13] + MNXM729972 [cytosol_13] => H+ [extracellular space] + 5-Methylthio-D-ribose-e0 [extracellular space]

4064. MNXR95090_c13
   H+ [extracellular space] + 5-Methylthio-D-ribose-e0 [extracellular space] => MNXM1 [cytosol_13] + MNXM729972 [cytosol_13]

4065. MNXR153252_c13_r
   CO-e0 [extracellular space] + MNXM1 [cytosol_13] => H+ [extracellular space] + MNXM726638 [cytosol_13]

4066. MNXR153252_c13
   H+ [extracellular space] + MNXM726638 [cytosol_13] => CO-e0 [extracellular space] + MNXM1 [cytosol_13]

4067. MNXR100583_c13_r
   MNXM1 [cytosol_13] + MNXM108 [cytosol_13] => H+ [extracellular space] + Hexadecanoate (n-C16:0) [extracellular space]
   Genes: HLV39_RS15225 and HLV39_RS08340

4068. MNXR100583_c12
   H+ [extracellular space] + Hexadecanoate (n-C16:0) [extracellular space] => MNXM1 [cytosol_12] + MNXM108 [cytosol_12]
   Genes: HLV40_RS09385

4069. MNXR191010_e10
   H+ [extracellular space] + Hexadecanoate (n-C16:0) [extracellular space] + MNXM3 [cytosol_10] + MNXM727276 [cytosol_10] => MNXM1 [cytosol_10] + MNXM11 [cytosol_10] + MNXM728294 [cytosol_10] + MNXM1106160 [cytosol_10]
   Genes: HLX51_09190

4070. MNXR191010_e13
   H+ [extracellular space] + Hexadecanoate (n-C16:0) [extracellular space] + MNXM3 [cytosol_13] + MNXM727276 [cytosol_13] => MNXM1 [cytosol_13] + MNXM11 [cytosol_13] + MNXM728294 [cytosol_13] + MNXM1106160 [cytosol_13]
   Genes: HLV40_RS03290

4071. MNXR100822_c13_r
   MNXM1 [cytosol_13] + MNXM728337 [cytosol_13] => H+ [extracellular space] + L-Isoleucine [extracellular space]
   Genes: HLV39_RS04020

4072. MNXR100821_e13
   L-Isoleucine [extracellular space] + MNXM3 [cytosol_13] + H2O [cytosol_13] => MNXM1 [cytosol_13] + MNXM40333 [cytosol_13] + MNXM9 [cytosol_13] + MNXM728337 [cytosol_13]
   Genes: HLV40_RS05305 or HLV40_RS07930 or HLV40_RS13535

4073. MNXR123973_c13_r
   2 MNXM1 [cytosol_13] + MNXM2690 [extracellular space] => 2 H+ [extracellular space] + MNXM2690 [cytosol_13]
   Genes: HLV39_RS02220

4074. MNXR123973_c13
   2 H+ [extracellular space] + MNXM2690 [cytosol_13] => 2 MNXM1 [cytosol_13] + MNXM2690 [extracellular space]
   Genes: HLV39_RS02220

4075. MNXR96334_c13_r
   MNXM1 [cytosol_13] + MNXM304 [cytosol_13] => H+ [extracellular space] + Biotin [extracellular space]

4076. MNXR96334_c10
   H+ [extracellular space] + Biotin [extracellular space] => MNXM1 [cytosol_10] + MNXM304 [cytosol_10]

4077. MNXR96333_e10
   MNXM304 [cytosol_10] => Biotin [extracellular space]

4078. MNXR96333_e10_r
   Biotin [extracellular space] => MNXM304 [cytosol_10]

4079. MNXR134811_c13
   Biotin [extracellular space] + MNXM3 [cytosol_13] + H2O [cytosol_13] => MNXM1 [cytosol_13] + MNXM40333 [cytosol_13] + MNXM9 [cytosol_13] + MNXM304 [cytosol_13]
   Genes: HLV39_RS12845

4080. MNXR101490_c13_r
   MNXM1 [cytosol_13] + MNXM738804 [cytosol_13] => H+ [extracellular space] + L-Methionine [extracellular space]

4081. MNXR101490_c10
   H+ [extracellular space] + L-Methionine [extracellular space] => MNXM1 [cytosol_10] + MNXM738804 [cytosol_10]
   Genes: HLX51_03045 or HLX51_06405 or HLX51_13925

4082. MNXR101491_c10
   H+ [extracellular space] + MNXM738804 [cytosol_10] => L-Methionine [extracellular space] + MNXM1 [cytosol_10]
   Genes: HLX51_03045 or HLX51_06405 or HLX51_13925

4083. MNXR101489_e13
   L-Methionine [extracellular space] + MNXM3 [cytosol_13] + H2O [cytosol_13] => MNXM1 [cytosol_13] + MNXM40333 [cytosol_13] + MNXM9 [cytosol_13] + MNXM738804 [cytosol_13]
   Genes: HLV40_RS05305 or HLV40_RS07930 or HLV40_RS13535

4084. MNXR103053_c13_r
   MNXM1 [cytosol_13] + MNXM734864 [cytosol_13] => H+ [extracellular space] + PAN [extracellular space]

4085. MNXR103054_e13
   Sodium [extracellular space] + PAN [extracellular space] => MNXM27 [cytosol_13] + MNXM734864 [cytosol_13]
   Genes: HLV40_RS09860

4086. MNXR101802_c13
   MNXM3 [cytosol_13] + H2O [cytosol_13] + MNXM27 [cytosol_13] => Sodium [extracellular space] + MNXM1 [cytosol_13] + MNXM40333 [cytosol_13] + MNXM9 [cytosol_13]
   Genes: HLV40_RS03765 or HLV40_RS03850 or HLV40_RS07980 or HLV40_RS07990

4087. MNXR99612_c13_r
   MNXM1 [cytosol_13] + MNXM617 [cytosol_13] => H+ [extracellular space] + Folate [extracellular space]

4088. MNXR146809_e13
   Folate [extracellular space] => MNXM617 [cytosol_13]

4089. MNXR99612_c13
   H+ [extracellular space] + Folate [extracellular space] => MNXM1 [cytosol_13] + MNXM617 [cytosol_13]

4090. MNXR103340_c13_r
   MNXM1 [cytosol_13] + MNXM118 [cytosol_13] => H+ [extracellular space] + Putrescine [extracellular space]

4091. MNXR103340_c12
   H+ [extracellular space] + Putrescine [extracellular space] => MNXM1 [cytosol_12] + MNXM118 [cytosol_12]

4092. MNXR103338_e10
   Putrescine [extracellular space] + H2O [cytosol_10] + MNXM3 [cytosol_10] => MNXM1 [cytosol_10] + MNXM40333 [cytosol_10] + MNXM9 [cytosol_10] + MNXM118 [cytosol_10]
   Genes: HLX51_03445 or HLX51_05470

4093. MNXR103341_c10
   H+ [extracellular space] + MNXM118 [cytosol_10] => Putrescine [extracellular space] + MNXM1 [cytosol_10]
   Genes: HLX51_09455 or HLX51_13925

4094. MNXR103340_e10
   H+ [extracellular space] + Putrescine [extracellular space] => MNXM1 [cytosol_10] + MNXM118 [cytosol_10]
   Genes: HLX51_03310 or HLX51_13925

4095. MNXR103338_e13
   Putrescine [extracellular space] + MNXM3 [cytosol_13] + H2O [cytosol_13] => MNXM1 [cytosol_13] + MNXM40333 [cytosol_13] + MNXM9 [cytosol_13] + MNXM118 [cytosol_13]
   Genes: HLV40_RS10545 or HLV40_RS11065 or (HLV40_RS11050 and HLV40_RS11055 and HLV40_RS11065) or (HLV40_RS11055 and HLV40_RS11060 and HLV40_RS11065)

4096. MNXR104352_c13_r
   MNXM1 [cytosol_13] + MNXM737787 [cytosol_13] => H+ [extracellular space] + L-Serine [extracellular space]

4097. MNXR104351_e13
   L-Serine [extracellular space] + MNXM3 [cytosol_13] + H2O [cytosol_13] => MNXM1 [cytosol_13] + MNXM40333 [cytosol_13] + MNXM9 [cytosol_13] + MNXM737787 [cytosol_13]
   Genes: HLV40_RS05305 or HLV40_RS07930 or HLV40_RS13535

4098. MNXR153059_c13
   4 H+ [extracellular space] + MNXM40333 [cytosol_13] + MNXM9 [cytosol_13] => 3 MNXM1 [cytosol_13] + MNXM3 [cytosol_13] + H2O [cytosol_13]
   Genes: HLV40_RS03395 or HLV40_RS07500 or HLV40_RS07945 and HLV40_RS07980 and HLV40_RS07985 and HLV40_RS07990

4099. MNXR94693_e13
   MNXM733515 [extracellular space] + MNXM3 [cytosol_13] + H2O [cytosol_13] => MNXM1 [cytosol_13] + MNXM40333 [cytosol_13] + MNXM733515 [cytosol_13] + MNXM9 [cytosol_13]
   Genes: HLV40_RS06030

4100. MNXR153813_e13
   MNXM943 [extracellular space] + MNXM3 [cytosol_13] + H2O [cytosol_13] => MNXM1 [cytosol_13] + MNXM40333 [cytosol_13] + MNXM9 [cytosol_13] + MNXM943 [cytosol_13]

4101. MNXR191809_e13
   L-alanine-D-glutamate-meso-2,6-diaminoheptanedioate [extracellular space] + MNXM3 [cytosol_13] + H2O [cytosol_13] => MNXM1 [cytosol_13] + MNXM40333 [cytosol_13] + MNXM9 [cytosol_13] + MNXM1107671 [cytosol_13]
   Genes: HLV40_RS07440 or HLV40_RS07445 or HLV40_RS07450 or HLV40_RS09475 or (HLV40_RS06695 and HLV40_RS09480 and HLV40_RS09485 and HLV40_RS09490)

4102. MNXR137724_e13
   4-Aminobutanoate [extracellular space] + MNXM3 [cytosol_13] + H2O [cytosol_13] => MNXM1 [cytosol_13] + MNXM40333 [cytosol_13] + MNXM9 [cytosol_13] + MNXM192 [cytosol_13]
   Genes: HLV40_RS11065

4103. MNXR95050_e13
   L-alanine-D-glutamate-meso-2,6-diaminoheptanedioate-D-alanine [extracellular space] + MNXM3 [cytosol_13] + H2O [cytosol_13] => MNXM1 [cytosol_13] + MNXM40333 [cytosol_13] + MNXM9 [cytosol_13] + MNXM59271 [cytosol_13]
   Genes: HLV40_RS07440 or HLV40_RS07445 or HLV40_RS07450 or HLV40_RS09475 or (HLV40_RS06695 and HLV40_RS09480 and HLV40_RS09485) or (HLV40_RS06695 and HLV40_RS09480 and HLV40_RS09485 and HLV40_RS09490)

4104. MNXR95425_e13
   MNXM3 [cytosol_13] + H2O [cytosol_13] + MNXM664 [cytosol_13] => R Acetoin [extracellular space] + MNXM1 [cytosol_13] + MNXM40333 [cytosol_13] + MNXM9 [cytosol_13]
   Genes: HLV40_RS03890 and HLV40_RS04915

4105. MNXR95424_e8
   R Acetoin [extracellular space] + H2O [cytosol_8] + MNXM3 [cytosol_8] => MNXM1 [cytosol_8] + MNXM9 [cytosol_8] + MNXM40333 [cytosol_8] + MNXM664 [cytosol_8]
   Genes: HLX50_22605 or (HLX50_09190 and HLX50_22605)

4106. MNXR96106_c8_r
   MNXM1 [cytosol_8] + MNXM1108206 [cytosol_8] => H+ [extracellular space] + L-Aspartate [extracellular space]
   Genes: HLX50_19340 or HLX50_21555

4107. MNXR96103_e10
   L-Aspartate [extracellular space] + H2O [cytosol_10] + MNXM3 [cytosol_10] => MNXM1 [cytosol_10] + MNXM40333 [cytosol_10] + MNXM9 [cytosol_10] + MNXM1108206 [cytosol_10]
   Genes: HLX51_14290 or HLX51_14300 or (HLX51_14295 and HLX51_14300)

4108. MNXR96107_e10_r
   MNXM1108206 [cytosol_10] => L-Aspartate [extracellular space]

4109. MNXR96107_e10
   L-Aspartate [extracellular space] => MNXM1108206 [cytosol_10]

4110. MNXR96106_c10
   H+ [extracellular space] + L-Aspartate [extracellular space] => MNXM1 [cytosol_10] + MNXM1108206 [cytosol_10]
   Genes: HLX51_03785

4111. MNXR96103_e13
   L-Aspartate [extracellular space] + MNXM3 [cytosol_13] + H2O [cytosol_13] => MNXM1 [cytosol_13] + MNXM40333 [cytosol_13] + MNXM9 [cytosol_13] + MNXM1108206 [cytosol_13]
   Genes: HLV40_RS05305 or HLV40_RS07930 or HLV40_RS13535 or (HLV40_RS05300 and HLV40_RS07930)

4112. MNXR96107_e13_r
   MNXM1108206 [cytosol_13] => L-Aspartate [extracellular space]
   Genes: HLV40_RS03120

4113. MNXR96106_e13
   H+ [extracellular space] + L-Aspartate [extracellular space] => MNXM1 [cytosol_13] + MNXM1108206 [cytosol_13]
   Genes: HLV40_RS16160

4114. MNXR96107_e13
   L-Aspartate [extracellular space] => MNXM1108206 [cytosol_13]
   Genes: HLV40_RS03120

4115. MNXR96103_e8
   L-Aspartate [extracellular space] + H2O [cytosol_8] + MNXM3 [cytosol_8] => MNXM1 [cytosol_8] + MNXM9 [cytosol_8] + MNXM40333 [cytosol_8] + MNXM1108206 [cytosol_8]
   Genes: HLX50_16305 or (HLX50_16300 and HLX50_16305)

4116. MNXR96107_e8_r
   MNXM1108206 [cytosol_8] => L-Aspartate [extracellular space]
   Genes: HLX50_21555

4117. MNXR96107_e8
   L-Aspartate [extracellular space] => MNXM1108206 [cytosol_8]
   Genes: HLX50_21555

4118. MNXR96106_c8
   H+ [extracellular space] + L-Aspartate [extracellular space] => MNXM1 [cytosol_8] + MNXM1108206 [cytosol_8]
   Genes: HLX50_19340 or HLX50_21555

4119. MNXR145214_c8_r
   MNXM1 [cytosol_8] + MNXM1107769 [cytosol_8] => H+ [extracellular space] + L-Histidine [extracellular space]
   Genes: HLX50_19340 or HLX50_21610

4120. MNXR100644_e8
   L-Histidine [extracellular space] + H2O [cytosol_8] + MNXM3 [cytosol_8] => MNXM1 [cytosol_8] + MNXM9 [cytosol_8] + MNXM40333 [cytosol_8] + MNXM1107769 [cytosol_8]
   Genes: HLX50_16305 or HLX50_21210 or HLX50_21215 or HLX50_21220

4121. MNXR100647_c8
   H+ [extracellular space] + MNXM1107769 [cytosol_8] => L-Histidine [extracellular space] + MNXM1 [cytosol_8]
   Genes: HLX50_19340 or HLX50_21610

4122. MNXR145214_c8
   H+ [extracellular space] + L-Histidine [extracellular space] => MNXM1 [cytosol_8] + MNXM1107769 [cytosol_8]
   Genes: HLX50_19340 or HLX50_21610

4123. MNXR95953_c8_r
   MNXM1 [cytosol_8] + MNXM739527 [cytosol_8] => H+ [extracellular space] + L-Arginine [extracellular space]
   Genes: HLX50_19340

4124. MNXR95952_e12
   L-Arginine [extracellular space] + H2O [cytosol_12] + MNXM3 [cytosol_12] => MNXM1 [cytosol_12] + MNXM40333 [cytosol_12] + MNXM9 [cytosol_12] + MNXM739527 [cytosol_12]
   Genes: HLV32_RS10755

4125. MNXR95954_c12
   H+ [extracellular space] + MNXM739527 [cytosol_12] => L-Arginine [extracellular space] + MNXM1 [cytosol_12]
   Genes: HLV32_RS01280 or HLV32_RS01430 or HLV32_RS06560 or HLV32_RS11815 and HLV32_RS05280 and HLV32_RS05270 or HLV32_RS05295 or HLV32_RS07880 and HLV32_RS05265 or HLV32_RS07870

4126. MNXR95953_e12
   H+ [extracellular space] + L-Arginine [extracellular space] => MNXM1 [cytosol_12] + MNXM739527 [cytosol_12]
   Genes: HLV32_RS08335

4127. MNXR95951_e12_r
   MNXM739527 [cytosol_12] => L-Arginine [extracellular space]

4128. MNXR95951_e12
   L-Arginine [extracellular space] => MNXM739527 [cytosol_12]

4129. MNXR95952_e10
   L-Arginine [extracellular space] + H2O [cytosol_10] + MNXM3 [cytosol_10] => MNXM1 [cytosol_10] + MNXM40333 [cytosol_10] + MNXM9 [cytosol_10] + MNXM739527 [cytosol_10]
   Genes: HLX51_14290 or HLX51_14300 or (HLX51_14290 and HLX51_14300)

4130. MNXR95951_e10_r
   MNXM739527 [cytosol_10] => L-Arginine [extracellular space]
   Genes: HLX51_07590

4131. MNXR95953_e10
   H+ [extracellular space] + L-Arginine [extracellular space] => MNXM1 [cytosol_10] + MNXM739527 [cytosol_10]
   Genes: HLX51_07590

4132. MNXR95951_e10
   L-Arginine [extracellular space] => MNXM739527 [cytosol_10]
   Genes: HLX51_07590

4133. MNXR95952_e13
   L-Arginine [extracellular space] + MNXM3 [cytosol_13] + H2O [cytosol_13] => MNXM1 [cytosol_13] + MNXM40333 [cytosol_13] + MNXM9 [cytosol_13] + MNXM739527 [cytosol_13]
   Genes: HLV40_RS05295 or HLV40_RS05305 or HLV40_RS07930 or HLV40_RS13535

4134. MNXR95954_e13
   H+ [extracellular space] + MNXM739527 [cytosol_13] => L-Arginine [extracellular space] + MNXM1 [cytosol_13]
   Genes: HLV40_RS14520

4135. MNXR95953_e13
   H+ [extracellular space] + L-Arginine [extracellular space] => MNXM1 [cytosol_13] + MNXM739527 [cytosol_13]
   Genes: HLV40_RS06875

4136. MNXR95951_e13_r
   MNXM739527 [cytosol_13] => L-Arginine [extracellular space]
   Genes: HLV40_RS06875

4137. MNXR95951_e13
   L-Arginine [extracellular space] => MNXM739527 [cytosol_13]
   Genes: HLV40_RS06875

4138. MNXR95946_c13_r
   Ornithine [extracellular space] + MNXM739527 [cytosol_13] => L-Arginine [extracellular space] + MNXM741175 [cytosol_13]
   Genes: HLV39_RS10630 and HLV39_RS07625

4139. MNXR95946_c13
   L-Arginine [extracellular space] + MNXM741175 [cytosol_13] => Ornithine [extracellular space] + MNXM739527 [cytosol_13]
   Genes: HLV39_RS10630 and HLV39_RS07625

4140. MNXR102223_e13
   Ornithine [extracellular space] => MNXM741175 [cytosol_13]
   Genes: HLV40_RS06875

4141. MNXR102225_c13
   H+ [extracellular space] + MNXM741175 [cytosol_13] => Ornithine [extracellular space] + MNXM1 [cytosol_13]
   Genes: HLV40_RS03355 or HLV40_RS13760

4142. MNXR102224_c13
   H+ [extracellular space] + Ornithine [extracellular space] => MNXM1 [cytosol_13] + MNXM741175 [cytosol_13]
   Genes: HLV40_RS03355 or HLV40_RS13760

4143. MNXR102223_e13_r
   MNXM741175 [cytosol_13] => Ornithine [extracellular space]
   Genes: HLV40_RS06875

4144. MNXR102222_e8
   Ornithine [extracellular space] + H2O [cytosol_8] + MNXM3 [cytosol_8] => MNXM1 [cytosol_8] + MNXM9 [cytosol_8] + MNXM40333 [cytosol_8] + MNXM741175 [cytosol_8]
   Genes: (HLX50_21210 and HLX50_21220) or (HLX50_21215 and HLX50_21220) or (HLX50_21205 and HLX50_21210 and HLX50_21215 and HLX50_21220)

4145. MNXR95661_c8_r
   2 MNXM1 [cytosol_8] + MNXM20 [cytosol_8] => 2 H+ [extracellular space] + 2-Oxoglutarate-e0 [extracellular space]
   Genes: HLX50_07335

4146. MNXR95661_c9
   2 H+ [extracellular space] + 2-Oxoglutarate-e0 [extracellular space] => 2 MNXM1 [cytosol_9] + MNXM20 [cytosol_9]
   Genes: HLX52_12600

4147. MNXR100753_c9
   2 MNXM1 [cytosol_9] + MNXM232 [cytosol_9] + MNXM1108018 [cytosol_9] => 2 H+ [extracellular space] + MNXM191 [cytosol_9]
   Genes: HLX52_04130 or HLX52_05670 and HLX52_05510 or HLX52_09610 or HLX52_11505 or HLX52_12915 and HLX52_09335

4148. MNXR101508_c9
   Magnesium [extracellular space] + 2 MNXM1 [cytosol_9] => 2 H+ [extracellular space] + MNXM653 [cytosol_9]
   Genes: HLX52_09650

4149. MNXR101508_c9_r
   2 H+ [extracellular space] + MNXM653 [cytosol_9] => Magnesium [extracellular space] + 2 MNXM1 [cytosol_9]
   Genes: HLX52_09650

4150. MNXR142367_c9
   MNXM1 [cytosol_9] + 2 MNXM731953 [cytosol_9] + MNXM89812 [cytosol_9] => 3 H+ [extracellular space] + MNXM12236 [cytosol_9] + 2 MNXM731962 [cytosol_9]
   Genes: HLX52_01815 and HLX52_01820 and HLX52_01825

4151. MNXR151674_c9
   6 MNXM1 [cytosol_9] + 0.5 MNXM735438 [cytosol_9] + 2 MNXM731962 [cytosol_9] => 4 H+ [extracellular space] + H2O [cytosol_9] + 2 MNXM731953 [cytosol_9]
   Genes: HLX52_02645 and HLX52_02660 and HLX52_02650

4152. MNXR137699_c9
   MNXM1 [cytosol_9] + MNXM10 [cytosol_9] + 2 MNXM27 [cytosol_9] + MNXM232 [cytosol_9] => 2 Sodium [extracellular space] + MNXM8 [cytosol_9] + MNXM191 [cytosol_9]
   Genes: HLX52_01080 or HLX52_03020 or HLX52_05420 or HLX52_05720 or HLX52_06990 or HLX52_07170 or HLX52_07535 or HLX52_07570 or HLX52_07575 or HLX52_08085 or HLX52_09240 or HLX52_11545 or HLX52_11890 or HLX52_12145 or HLX52_12560 or HLX52_12600 or HLX52_13680 or HLX52_14140

4153. MNXR142948_c9
   MNXM1 [cytosol_9] + MNXM738432 [cytosol_9] => H+ [extracellular space] + Deoxycholate-e0 [extracellular space]
   Genes: HLX52_07170 or HLX52_12145 or HLX52_13680

4154. MNXR142948_c9_r
   H+ [extracellular space] + Deoxycholate-e0 [extracellular space] => MNXM1 [cytosol_9] + MNXM738432 [cytosol_9]
   Genes: HLX52_07170 or HLX52_12145 or HLX52_13680

4155. rxn90055_c9
   4 Sodium [extracellular space] + MNXM1 [cytosol_9] + MNXM9 [cytosol_9] + MNXM40333 [cytosol_9] => H2O [cytosol_9] + MNXM3 [cytosol_9] + 4 MNXM27 [cytosol_9]
   Genes: HLX52_04370 and HLX52_04380

4156. MNXR101802_e9
   H2O [cytosol_9] + MNXM3 [cytosol_9] + MNXM27 [cytosol_9] => Sodium [extracellular space] + MNXM1 [cytosol_9] + MNXM9 [cytosol_9] + MNXM40333 [cytosol_9]
   Genes: HLX52_01485 and HLX52_01490

4157. rxn90057_c9
   4 MNXM1 [cytosol_9] + 2 MNXM169 [cytosol_9] => 2 H+ [extracellular space] + 2 MNXM178 [cytosol_9] + MNXM1108018 [cytosol_9]
   Genes: HLX52_04130 or HLX52_05670 and HLX52_05510 or HLX52_09610 or HLX52_11505 or HLX52_12915 and HLX52_09335

4158. MNXR100495_c9
   MNXM1108018 [cytosol_9] => Hydrogen [extracellular space]

4159. MNXR100495_c8_r
   Hydrogen [extracellular space] => MNXM1108018 [cytosol_8]

4160. MNXR100495_c8
   MNXM1108018 [cytosol_8] => Hydrogen [extracellular space]

4161. MNXR100495_c9_r
   Hydrogen [extracellular space] => MNXM1108018 [cytosol_9]

4162. rxn90057_c9_r
   2 H+ [extracellular space] + 2 MNXM178 [cytosol_9] + MNXM1108018 [cytosol_9] => 4 MNXM1 [cytosol_9] + 2 MNXM169 [cytosol_9]
   Genes: HLX52_04130 or HLX52_05670 and HLX52_05510 or HLX52_09610 or HLX52_11505 or HLX52_12915 and HLX52_09335

4163. MNXR100494_c9
   MNXM1 [cytosol_9] + MNXM124865 [cytosol_9] => H+ [extracellular space] + Hydrogen sulfide [extracellular space]

4164. MNXR136581_c9
   MNXM1 [cytosol_9] + MNXM11 [cytosol_9] => H+ [extracellular space] + MNXM11 [extracellular space]
   Genes: HLX52_10475

4165. MNXR103111_e9
   MNXM11 [extracellular space] + H2O [cytosol_9] + MNXM3 [cytosol_9] => MNXM1 [cytosol_9] + MNXM11 [cytosol_9] + MNXM9 [cytosol_9] + MNXM40333 [cytosol_9]
   Genes: HLX52_10910 and HLX52_10915 and HLX52_10920 and HLX52_10925

4166. MNXR100368_c9
   MNXM1 [cytosol_9] + MNXM29 [cytosol_9] => H+ [extracellular space] + Glycine [extracellular space]

4167. MNXR100367_e10
   Glycine [extracellular space] + H2O [cytosol_10] + MNXM3 [cytosol_10] => MNXM1 [cytosol_10] + MNXM40333 [cytosol_10] + MNXM9 [cytosol_10] + MNXM29 [cytosol_10]
   Genes: HLX51_14290 or HLX51_14300

4168. MNXR100368_e10
   H+ [extracellular space] + Glycine [extracellular space] => MNXM1 [cytosol_10] + MNXM29 [cytosol_10]
   Genes: HLX51_09185

4169. MNXR100351_e10
   Sodium [extracellular space] + Glycine [extracellular space] => MNXM27 [cytosol_10] + MNXM29 [cytosol_10]
   Genes: HLX51_06405 or HLX51_09185

4170. MNXR190868_c10_r
   MNXM27 [cytosol_10] + MNXM1104207 [cytosol_10] => Sodium [extracellular space] + MNXM1104207 [extracellular space]
   Genes: HLX51_13735

4171. MNXR190866_c1
   H+ [extracellular space] + MNXM1104207 [extracellular space] => MNXM1 [cytosol_1] + MNXM1104207 [cytosol_1]
   Genes: HLX43_08175

4172. MNXR190866_e12
   H+ [extracellular space] + MNXM1104207 [extracellular space] => MNXM1 [cytosol_12] + MNXM1104207 [cytosol_12]
   Genes: HLV32_RS11280

4173. MNXR190868_e12
   Sodium [extracellular space] + MNXM1104207 [extracellular space] => MNXM27 [cytosol_12] + MNXM1104207 [cytosol_12]
   Genes: HLV32_RS04460

4174. MNXR190866_c10
   H+ [extracellular space] + MNXM1104207 [extracellular space] => MNXM1 [cytosol_10] + MNXM1104207 [cytosol_10]
   Genes: HLX51_13735

4175. MNXR190868_c10
   Sodium [extracellular space] + MNXM1104207 [extracellular space] => MNXM27 [cytosol_10] + MNXM1104207 [cytosol_10]
   Genes: HLX51_13735

4176. MNXR188994_c10_r
   MNXM27 [cytosol_10] + MNXM1103104 [cytosol_10] => Sodium [extracellular space] + MNXM1103104 [extracellular space]
   Genes: HLX51_13395

4177. MNXR188992_c10
   H+ [extracellular space] + MNXM1103104 [extracellular space] => MNXM1 [cytosol_10] + MNXM1103104 [cytosol_10]
   Genes: HLX51_13395

4178. MNXR188994_c10
   Sodium [extracellular space] + MNXM1103104 [extracellular space] => MNXM27 [cytosol_10] + MNXM1103104 [cytosol_10]
   Genes: HLX51_13395

4179. MNXR104467_c10_r
   2 MNXM27 [cytosol_10] + MNXM58 [cytosol_10] => 2 Sodium [extracellular space] + Sulfate [extracellular space]
   Genes: HLX51_03785 or HLX51_12015 or HLX51_13395

4180. MNXR104466_e10
   H+ [extracellular space] + Sulfate [extracellular space] => MNXM1 [cytosol_10] + MNXM58 [cytosol_10]
   Genes: HLX51_03785

4181. MNXR104655_e10
   Sulfate [extracellular space] + H2O [cytosol_10] + MNXM3 [cytosol_10] => MNXM1 [cytosol_10] + MNXM40333 [cytosol_10] + MNXM9 [cytosol_10] + MNXM58 [cytosol_10]
   Genes: HLX51_01060 or (HLX51_03450 and HLX51_05470)

4182. MNXR104467_c10
   2 Sodium [extracellular space] + Sulfate [extracellular space] => 2 MNXM27 [cytosol_10] + MNXM58 [cytosol_10]
   Genes: HLX51_03785 or HLX51_12015 or HLX51_13395

4183. MNXR104466_e13
   H+ [extracellular space] + Sulfate [extracellular space] => MNXM1 [cytosol_13] + MNXM58 [cytosol_13]
   Genes: HLV40_RS10060 or HLV40_RS15480

4184. MNXR104467_c13_r
   2 MNXM27 [cytosol_13] + MNXM58 [cytosol_13] => 2 Sodium [extracellular space] + Sulfate [extracellular space]
   Genes: HLV40_RS01575 or HLV40_RS02505 or HLV40_RS03120 or HLV40_RS03140 or HLV40_RS03355 or HLV40_RS03510 or HLV40_RS03515 or HLV40_RS08195 or HLV40_RS10610 or HLV40_RS13560 or HLV40_RS15560

4185. MNXR104655_e13
   Sulfate [extracellular space] + MNXM3 [cytosol_13] + H2O [cytosol_13] => MNXM1 [cytosol_13] + MNXM40333 [cytosol_13] + MNXM9 [cytosol_13] + MNXM58 [cytosol_13]
   Genes: HLV40_RS05580 or HLV40_RS10545 or (HLV40_RS10545 and HLV40_RS13560)

4186. MNXR104467_c13
   2 Sodium [extracellular space] + Sulfate [extracellular space] => 2 MNXM27 [cytosol_13] + MNXM58 [cytosol_13]
   Genes: HLV40_RS01575 or HLV40_RS02505 or HLV40_RS03120 or HLV40_RS03140 or HLV40_RS03355 or HLV40_RS03510 or HLV40_RS03515 or HLV40_RS08195 or HLV40_RS10610 or HLV40_RS13560 or HLV40_RS15560

4187. MNXR145890_e13_r
   MNXM27 [cytosol_13] + MNXM737265 [cytosol_13] => Sodium [extracellular space] + MNXM737265 [extracellular space]

4188. MNXR145890_e13
   Sodium [extracellular space] + MNXM737265 [extracellular space] => MNXM27 [cytosol_13] + MNXM737265 [cytosol_13]

4189. MNXR100261_c13_r
   MNXM27 [cytosol_13] + MNXM37 [cytosol_13] => Sodium [extracellular space] + L-Glutamine [extracellular space]
   Genes: HLV40_RS11750 or HLV40_RS15775

4190. MNXR100261_c13
   Sodium [extracellular space] + L-Glutamine [extracellular space] => MNXM27 [cytosol_13] + MNXM37 [cytosol_13]
   Genes: HLV40_RS11750 or HLV40_RS15775

4191. MNXR101907_c13_r
   Potassium [extracellular space] + MNXM27 [cytosol_13] => Sodium [extracellular space] + MNXM95 [cytosol_13]
   Genes: HLV40_RS00655 or HLV40_RS02275 or HLV40_RS02480 or HLV40_RS03395 or HLV40_RS04370 or HLV40_RS06090 or HLV40_RS07360 or HLV40_RS10395 or HLV40_RS12215 or HLV40_RS12220 or HLV40_RS16495

4192. MNXR100939_e13
   H+ [extracellular space] + MNXM95 [cytosol_13] => Potassium [extracellular space] + MNXM1 [cytosol_13]
   Genes: HLV40_RS02480 or HLV40_RS07360 or (HLV40_RS02250 and HLV40_RS02255 and HLV40_RS02260 and HLV40_RS02270 and HLV40_RS02275 and HLV40_RS02265)

4193. MNXR155401_e4
   H+ [extracellular space] + Potassium [extracellular space] + MNXM731166 [cytosol_4] => Copper [extracellular space] + MNXM1 [cytosol_4] + MNXM95 [cytosol_4]
   Genes: HLX46_RS00490

4194. MNXR96952_e6
   Copper [extracellular space] + MNXM3 [cytosol_6] + H2O [cytosol_6] => MNXM1 [cytosol_6] + MNXM40333 [cytosol_6] + MNXM9 [cytosol_6] + MNXM731166 [cytosol_6]
   Genes: HLX48_RS02775 or HLX48_RS02845 or HLX48_RS13905

4195. MNXR96952_e2
   Copper [extracellular space] + H2O [cytosol_2] + MNXM3 [cytosol_2] => MNXM1 [cytosol_2] + MNXM40333 [cytosol_2] + MNXM9 [cytosol_2] + MNXM731166 [cytosol_2]

4196. MNXR135764_c2
   H+ [extracellular space] + MNXM731166 [cytosol_2] => Copper [extracellular space] + MNXM1 [cytosol_2]
   Genes: HLX44_RS00525 or HLX44_RS05345 or HLX44_RS13765 or HLX44_RS16780 or HLX44_RS17450

4197. MNXR96952_e5
   Copper [extracellular space] + H2O [cytosol_5] + MNXM3 [cytosol_5] => MNXM1 [cytosol_5] + MNXM9 [cytosol_5] + MNXM40333 [cytosol_5] + MNXM731166 [cytosol_5]
   Genes: HLX47_RS07725

4198. MNXR135764_c5
   H+ [extracellular space] + MNXM731166 [cytosol_5] => Copper [extracellular space] + MNXM1 [cytosol_5]
   Genes: HLX47_RS11605

4199. MNXR96952_e1
   Copper [extracellular space] + H2O [cytosol_1] + MNXM3 [cytosol_1] => MNXM1 [cytosol_1] + MNXM40333 [cytosol_1] + MNXM9 [cytosol_1] + MNXM731166 [cytosol_1]

4200. MNXR155401_e1
   H+ [extracellular space] + Potassium [extracellular space] + MNXM731166 [cytosol_1] => Copper [extracellular space] + MNXM1 [cytosol_1] + MNXM95 [cytosol_1]
   Genes: HLX43_04100

4201. MNXR96952_e12
   Copper [extracellular space] + H2O [cytosol_12] + MNXM3 [cytosol_12] => MNXM1 [cytosol_12] + MNXM40333 [cytosol_12] + MNXM9 [cytosol_12] + MNXM731166 [cytosol_12]

4202. MNXR135764_c12
   H+ [extracellular space] + MNXM731166 [cytosol_12] => Copper [extracellular space] + MNXM1 [cytosol_12]
   Genes: HLV32_RS09840 or HLV32_RS10710

4203. MNXR96952_e10
   Copper [extracellular space] + H2O [cytosol_10] + MNXM3 [cytosol_10] => MNXM1 [cytosol_10] + MNXM40333 [cytosol_10] + MNXM9 [cytosol_10] + MNXM731166 [cytosol_10]
   Genes: HLX51_05130

4204. MNXR155401_e10
   H+ [extracellular space] + Potassium [extracellular space] + MNXM731166 [cytosol_10] => Copper [extracellular space] + MNXM1 [cytosol_10] + MNXM95 [cytosol_10]
   Genes: HLX51_02425

4205. MNXR96951_e13
   Copper [extracellular space] => MNXM731166 [cytosol_13]
   Genes: HLV40_RS08105

4206. MNXR96950_c13
   MNXM3 [cytosol_13] + H2O [cytosol_13] + MNXM731166 [cytosol_13] => Copper [extracellular space] + MNXM1 [cytosol_13] + MNXM40333 [cytosol_13] + MNXM9 [cytosol_13]
   Genes: HLV40_RS09455

4207. MNXR96952_c13
   Copper [extracellular space] + MNXM3 [cytosol_13] + H2O [cytosol_13] => MNXM1 [cytosol_13] + MNXM40333 [cytosol_13] + MNXM9 [cytosol_13] + MNXM731166 [cytosol_13]
   Genes: HLV40_RS09455

4208. MNXR135764_c13
   H+ [extracellular space] + MNXM731166 [cytosol_13] => Copper [extracellular space] + MNXM1 [cytosol_13]
   Genes: HLV40_RS02065 or HLV40_RS02505 or HLV40_RS03140 or HLV40_RS08195 or HLV40_RS15560

4209. MNXR96952_e8
   Copper [extracellular space] + H2O [cytosol_8] + MNXM3 [cytosol_8] => MNXM1 [cytosol_8] + MNXM9 [cytosol_8] + MNXM40333 [cytosol_8] + MNXM731166 [cytosol_8]
   Genes: HLX50_07305

4210. MNXR151244_c8_r
   MNXM1 [cytosol_8] + MNXM1105732 [cytosol_8] => H+ [extracellular space] + L-Alanine [extracellular space]
   Genes: HLX50_04960 or HLX50_04980

4211. MNXR95692_c12
   L-Alanine [extracellular space] + Sodium [extracellular space] => MNXM1105732 [cytosol_12] + MNXM27 [cytosol_12]
   Genes: HLV32_RS12255

4212. MNXR151244_c12
   H+ [extracellular space] + L-Alanine [extracellular space] => MNXM1 [cytosol_12] + MNXM1105732 [cytosol_12]

4213. MNXR95703_e10
   L-Alanine [extracellular space] + H2O [cytosol_10] + MNXM3 [cytosol_10] => MNXM1 [cytosol_10] + MNXM1105732 [cytosol_10] + MNXM40333 [cytosol_10] + MNXM9 [cytosol_10]
   Genes: HLX51_01060 or HLX51_14290 or HLX51_14300

4214. MNXR151244_e10
   H+ [extracellular space] + L-Alanine [extracellular space] => MNXM1 [cytosol_10] + MNXM1105732 [cytosol_10]
   Genes: HLX51_09185

4215. MNXR95692_e10
   L-Alanine [extracellular space] + Sodium [extracellular space] => MNXM1105732 [cytosol_10] + MNXM27 [cytosol_10]
   Genes: HLX51_09185

4216. MNXR95703_e13
   L-Alanine [extracellular space] + MNXM3 [cytosol_13] + H2O [cytosol_13] => MNXM1 [cytosol_13] + MNXM40333 [cytosol_13] + MNXM9 [cytosol_13] + MNXM1105732 [cytosol_13]
   Genes: HLV40_RS05305 or HLV40_RS07930 or HLV40_RS13535

4217. MNXR151244_e13
   H+ [extracellular space] + L-Alanine [extracellular space] => MNXM1 [cytosol_13] + MNXM1105732 [cytosol_13]
   Genes: HLV40_RS08885 or HLV40_RS15775

4218. MNXR95692_e13
   L-Alanine [extracellular space] + Sodium [extracellular space] => MNXM1105732 [cytosol_13] + MNXM27 [cytosol_13]
   Genes: HLV40_RS08885 or HLV40_RS15775

4219. MNXR190868_c13_r
   MNXM27 [cytosol_13] + MNXM1104207 [cytosol_13] => Sodium [extracellular space] + MNXM1104207 [extracellular space]
   Genes: HLV40_RS02890

4220. MNXR190866_e13
   H+ [extracellular space] + MNXM1104207 [extracellular space] => MNXM1 [cytosol_13] + MNXM1104207 [cytosol_13]
   Genes: HLV40_RS03470

4221. MNXR190868_c13
   Sodium [extracellular space] + MNXM1104207 [extracellular space] => MNXM27 [cytosol_13] + MNXM1104207 [cytosol_13]
   Genes: HLV40_RS02890

4222. MNXR190866_c8
   H+ [extracellular space] + MNXM1104207 [extracellular space] => MNXM1 [cytosol_8] + MNXM1104207 [cytosol_8]
   Genes: HLX50_04165

4223. MNXR190866_c8_r
   MNXM1 [cytosol_8] + MNXM1104207 [cytosol_8] => H+ [extracellular space] + MNXM1104207 [extracellular space]
   Genes: HLX50_04165

4224. MNXR190866_e9
   H+ [extracellular space] + MNXM1104207 [extracellular space] => MNXM1 [cytosol_9] + MNXM1104207 [cytosol_9]
   Genes: HLX52_08675

4225. MNXR94822_e9_r
   MNXM1 [cytosol_9] + MNXM2074 [cytosol_9] => H+ [extracellular space] + 2-Phosphoglycolate [extracellular space]

4226. MNXR94822_e9
   H+ [extracellular space] + 2-Phosphoglycolate [extracellular space] => MNXM1 [cytosol_9] + MNXM2074 [cytosol_9]

4227. MNXR188163_c9_r
   MNXM1 [cytosol_9] + MNXM1103400 [cytosol_9] => H+ [extracellular space] + Guanosine-e0 [extracellular space]
   Genes: HLX52_06225

4228. MNXR188163_c9
   H+ [extracellular space] + Guanosine-e0 [extracellular space] => MNXM1 [cytosol_9] + MNXM1103400 [cytosol_9]
   Genes: HLX52_06225

4229. MNXR96746_c9_r
   3 MNXM1 [cytosol_9] + MNXM1107753 [cytosol_9] => 3 H+ [extracellular space] + Citrate [extracellular space]
   Genes: HLX52_12600 or HLX52_13680

4230. MNXR96748_e8
   Citrate [extracellular space] + Sodium [extracellular space] => MNXM27 [cytosol_8] + MNXM1107753 [cytosol_8]
   Genes: HLX50_16180

4231. transport of citrate [extraorganism-cytosol](secondary symport)
   MNXM1 [cytosol_8] + MNXM1107753 [cytosol_8] => H+ [extracellular space] + Citrate [extracellular space]
   Genes: HLX50_04975 or HLX50_07335 or HLX50_16180

4232. MNXR96756_e8
   Citrate [extracellular space] => MNXM1107753 [cytosol_8]
   Genes: HLX50_16180

4233. MNXR96746_c8
   3 H+ [extracellular space] + Citrate [extracellular space] => 3 MNXM1 [cytosol_8] + MNXM1107753 [cytosol_8]
   Genes: HLX50_04975 or HLX50_07335 or HLX50_16180

4234. MNXR126356_c8_r
   MNXM1 [cytosol_8] + MNXM461 [cytosol_8] => H+ [extracellular space] + L-Arabinose-e0 [extracellular space]
   Genes: HLX50_12750 or HLX50_12775

4235. MNXR126356_c13
   H+ [extracellular space] + L-Arabinose-e0 [extracellular space] => MNXM1 [cytosol_13] + MNXM461 [cytosol_13]
   Genes: HLV40_RS11550 or HLV40_RS11630

4236. MNXR126355_c13
   H+ [extracellular space] + MNXM461 [cytosol_13] => L-Arabinose-e0 [extracellular space] + MNXM1 [cytosol_13]
   Genes: HLV40_RS11550 or HLV40_RS11630

4237. MNXR126447_c8
   L-Arabinose-e0 [extracellular space] + H2O [cytosol_8] + MNXM3 [cytosol_8] => MNXM1 [cytosol_8] + MNXM9 [cytosol_8] + MNXM40333 [cytosol_8] + MNXM461 [cytosol_8]
   Genes: HLX50_08245

4238. MNXR99713_c8_r
   2 MNXM1 [cytosol_8] + MNXM737340 [cytosol_8] => 2 H+ [extracellular space] + Fumarate [extracellular space]
   Genes: HLX50_07335 or HLX50_19340 or HLX50_21430 or HLX50_21555

4239. MNXR153631_e13
   Fumarate [extracellular space] => MNXM737340 [cytosol_13]
   Genes: HLV40_RS03120

4240. MNXR137659_c13
   mql7-e0 [extracellular space] + MNXM737340 [cytosol_13] => Menaquinone 7-e0 [extracellular space] + MNXM25 [cytosol_13]
   Genes: HLV40_RS10490 or HLV40_RS11140 or HLV40_RS11135

4241. MNXR104619_e13_r
   MNXM25 [cytosol_13] => Succinate [extracellular space]
   Genes: HLV40_RS03120

4242. MNXR104619_e13
   Succinate [extracellular space] => MNXM25 [cytosol_13]
   Genes: HLV40_RS03120

4243. MNXR104622_c13
   2 H+ [extracellular space] + Succinate [extracellular space] => 2 MNXM1 [cytosol_13] + MNXM25 [cytosol_13]
   Genes: HLV40_RS03120 or HLV40_RS03355 or HLV40_RS08845 or HLV40_RS12210 or HLV40_RS15865

Subsystem: Transport